One subsystem of ModelinRefCondition_gmp (SystemsBioinformatics/cbmpy), a genome-scale metabolic model of an organism or community that the file does not name: 40 reactions.
The model file names no subsystems; reactions are grouped by the subsystem or pathway that their identifiers have in BiGG, VMH, KEGG or MetaCyc, so a group may be only a fragment of its pathway.

1. nicotinate-nucleotide adenylyltransferase reversible, EC 2.7.7.1, 2.7.7.18
   ATP + H+ + Nicotinate D-ribonucleotide <=> Diphosphate + Deamino-NAD+  (cytosol)

2. 5'-nucleotidase (AMP), EC 3.1.3.5
   H2O + AMP => Phosphate + Adenosine  (cytosol)

3. purine-nucleoside phosphorylase (Adenosine), EC 2.4.2.1
   Phosphate + Adenosine <=> Adenine + alpha-D-Ribose 1-phosphate  (cytosol)

4. adenine phosphoribosyltransferase, EC 2.4.2.7, 2.4.2.8
   Adenine + 5-Phospho-alpha-D-ribose 1-diphosphate => Diphosphate + AMP  (cytosol)

5. ribonucleoside-diphosphate reductase (UDP), EC 1.17.4.1
   UDP + Reduced thioredoxin => H2O + dUDP + Oxidized thioredoxin  (cytosol)

6. nucleoside-diphosphate kinase (ATP_dUDP), EC 2.7.4.6
   ATP + dUDP <=> ADP + dUTP  (cytosol)

7. uridylate kinase (dUMP), EC 2.7.4.13, 2.7.4.4, 2.7.4.9
   ATP + dUMP <=> ADP + dUDP  (cytosol)

8. thymidylate synthase, EC 2.1.1.45
   5,10-Methylenetetrahydrofolate + dUMP => 7,8-Dihydrofolate + dTMP  (cytosol)

9. dTMP kinase, EC 2.7.4.12, 2.7.4.13, 2.7.4.9
   ATP + dTMP <=> ADP + dTDP  (cytosol)

10. nucleoside-diphosphate kinase (ATP_dTDP), EC 2.7.4.6
   ATP + dTDP <=> ADP + dTTP  (cytosol)

11. nucleoside-diphosphate kinase (ATP_UDP), EC 2.7.4.6
   ATP + UDP <=> ADP + UTP  (cytosol)

12. Nucleoside triphosphate pyrophosphorylase (utp), EC 3.6.1.8, 3.6.1.9
   H2O + UTP => H+ + Diphosphate + UMP  (cytosol)

13. UMP kinase, EC 2.7.4.14, 2.7.4.22, 2.7.4.4
   ATP + UMP <=> ADP + UDP  (cytosol)

14. nucleoside-diphosphate kinase (ATP_GDP), EC 2.7.4.6
   ATP + GDP <=> ADP + GTP  (cytosol)

15. pyruvate kinase(3), EC 2.7.1.40
   H+ + GDP + Phosphoenolpyruvate => GTP + Pyruvate  (cytosol)

16. pyruvate kinase(2), EC 2.7.1.40
   H+ + Phosphoenolpyruvate + UDP => Pyruvate + UTP  (cytosol)

17. guanylate cyclase, EC 4.6.1.1, 4.6.1.2
   GTP => Diphosphate + 3',5'-Cyclic GMP  (cytosol)

18. ADPribose diphosphatase, EC 3.6.1.13
   H2O + ADPribose => 2 H+ + AMP + alpha-D-Ribose 5-phosphate  (cytosol)

19. thymidine kinase (ATP_thymidine), EC 2.7.1.145, 2.7.1.21
   ATP + Thymidine => ADP + H+ + dTMP  (cytosol)

20. Nucleoside triphosphate pyrophosphorylase (itp), EC 3.6.1.-, 3.6.1.8, 3.6.1.9
   ITP + H2O => IMP + Diphosphate + H+  (cytosol)

21. ribonucleoside-diphosphate reductase (GDP), EC 1.17.4.1
   GDP + Reduced thioredoxin => H2O + dGDP + Oxidized thioredoxin  (cytosol)

22. nucleoside-diphosphate kinase (ATP_dGDP), EC 2.7.4.6
   ATP + dGDP <=> ADP + dGTP  (cytosol)

23. Nucleoside triphosphate tripolyhydrolase, EC 3.1.5.1
   H2O + dGTP => Inorganic triphosphate + Deoxyguanosine  (cytosol)

24. ribonucleoside-diphosphate reductase (ADP), EC 1.17.4.1
   ADP + Reduced thioredoxin => H2O + dADP + Oxidized thioredoxin  (cytosol)

25. nucleoside-diphosphate kinase (ATP_dADP), EC 2.7.4.6
   ATP + dADP <=> ADP + dATP  (cytosol)

26. cytidylate kinase (CMP), EC 2.7.4.14, 2.7.4.25
   ATP + CMP <=> ADP + CDP  (cytosol)

27. nucleoside-diphosphate kinase (ATP_CDP), EC 2.7.4.6
   ATP + CDP <=> ADP + CTP  (cytosol)

28. Nucleoside triphosphate pyrophosphorylase (ctp), EC 3.6.1.65, 3.6.1.8, 3.6.1.9
   H2O + CTP => H+ + Diphosphate + CMP  (cytosol)

29. pyruvate kinase(4), EC 2.7.1.40
   H+ + CDP + Phosphoenolpyruvate => Pyruvate + CTP  (cytosol)

30. ribonucleoside-diphosphate reductase (CDP), EC 1.17.4.1
   CDP + Reduced thioredoxin => H2O + dCDP + Oxidized thioredoxin  (cytosol)

31. nucleoside-diphosphate kinase (ATP_dCDP), EC 2.7.4.6
   ATP + dCDP <=> ADP + dCTP  (cytosol)

32. dCTP deaminase, EC 3.5.4.13
   H+ + H2O + dCTP => Ammonium + dUTP  (cytosol)

33. 5'-nucleotidase (CMP), EC 3.1.3.5, 3.1.3.91
   H2O + CMP => Phosphate + Cytidine  (cytosol)

34. adenylate kinase, EC 2.7.4.3
   ATP + AMP <=> 2 ADP  (cytosol)

35. Nucleoside triphosphate pyrophosphorylase (gtp), EC 3.6.1.-, 3.6.1.8, 3.6.1.9
   H2O + GTP => H+ + Diphosphate + GMP  (cytosol)

36. guanylate kinase (GMP_ATP), EC 2.7.4.8
   ATP + GMP <=> ADP + GDP  (cytosol)

37. adenylate cyclase, EC 4.6.1.1
   ATP => Diphosphate + 3',5'-Cyclic AMP, Adenosine 3[-,5[-cyclic monophosphate, Cyclic adenylic acid  (cytosol)

38. AMP nucleosidase, EC 3.2.2.4
   H2O + AMP => alpha-D-Ribose 5-phosphate + Adenine  (cytosol)

39. Cytosine deaminase, EC 3.5.4.1
   H+ + H2O + Cytosine => Ammonium + Uracil  (cytosol)

40. uracil phosphoribosyltransferase, EC 2.4.2.9
   5-Phospho-alpha-D-ribose 1-diphosphate + Uracil => Diphosphate + UMP  (cytosol)

Subsystem: Nucleotide Salvage Pathway